Phenylalanine metabolism - Mycobacterium sp. djl-10
KEGG pathway myj00360
Organism: Mycobacterium sp. djl-10 (Prokaryotes > Bacteria > Actinomycetota > Mycobacterium)
The steps and any description are KEGG's general ones. This genome's genes are matched to them by orthology.
Only part of this genome's gene assignments is listed here.
Class: Metabolism > Amino acid metabolism

[Reactions]
* 4-Hydroxy-2-oxopentanoate => Acetaldehyde. Acetaldehyde + Pyruvate <=> 4-Hydroxy-2-oxopentanoate (R00750, EC 4.1.3.39). Catalysed by 4-hydroxy 2-oxovalerate aldolase: BCA37_26040.
* Phenylacetic acid => Phenylacetyl-CoA. ATP + Phenylacetic acid + CoA <=> AMP + Diphosphate + Phenylacetyl-CoA (R02539, EC 6.2.1.30). Catalysed by phenylacetate-CoA ligase: BCA37_30195.
* Phenylacetyl-CoA => 2-(1,2-Epoxy-1,2-dihydrophenyl)acetyl-CoA. Phenylacetyl-CoA + Oxygen + NADPH + H+ <=> 2-(1,2-Epoxy-1,2-dihydrophenyl)acetyl-CoA + H2O + NADP+ (R09838, EC 1.14.13.149). Catalysed by ring-1,2-phenylacetyl-CoA epoxidase subunit PaaB: BCA37_30220.
* 5-Carboxy-2-pentenoyl-CoA => (3S)-3-Hydroxyadipyl-CoA. 5-Carboxy-2-pentenoyl-CoA + H2O <=> (3S)-3-Hydroxyadipyl-CoA (R06942, EC 4.2.1.17). Catalysed by enoyl-CoA hydratase: BCA37_11535, BCA37_14425, BCA37_22360, BCA37_25020.
* 2-Phenylacetamide => Phenylacetic acid. 2-Phenylacetamide + H2O <=> Phenylacetic acid + Ammonia (R02540, EC 3.5.1.4). Catalysed by amidase: BCA37_10280, BCA37_12350, BCA37_15850, BCA37_23710.
* L-Phenylalanine => 2-Phenylacetamide. L-Phenylalanine + Oxygen <=> 2-Phenylacetamide + CO2 (R00698, EC 1.11.1.21). Catalysed by catalase-peroxidase: BCA37_15760.
* Phenethylamine <=> Phenylacetaldehyde. Phenethylamine + Oxygen + H2O <=> Phenylacetaldehyde + Ammonia + Hydrogen peroxide (R02613, EC 1.4.3.21, 1.4.3.4). Catalysed by monoamine oxidase: BCA37_01240, BCA37_03035, BCA37_10245, BCA37_21575; primary-amine oxidase: tynA (BCA37_12375), BCA37_18535.
* Phenylethyl alcohol <=> Phenylacetaldehyde. Phenylethyl alcohol + NAD+ <=> Phenylacetaldehyde + NADH + H+ (R02611, EC 1.1.1.90). Catalysed by aryl-alcohol dehydrogenase: BCA37_11105, BCA37_17755.
